Exchange/demand reaction in an organism or community that the file does not name
Subsystem of E. coli iJR904 (bioasp/meneco-pp), a genome-scale metabolic model of an organism or community that the file does not name. It holds 93 reactions.
The model file names no subsystems; reactions are grouped by the subsystem or pathway that their identifiers have in BiGG, VMH, KEGG or MetaCyc, so a group may be only a fragment of its pathway.

Boundary reactions, extraorganism, both ways: 2-Dehydro-3-deoxy-D-gluconate; 4-Aminobutanoate; N-Acetyl-D-galactosamine; N-Acetyl-D-mannosamine; N-Acetylneuraminate; Adenosine; 2-Oxoglutarate; D-Alanyl-D-alanine; Allantoin; AMP C10H12N5O7P; Arbutin C12H16O7; Arsenite; Butanesulfonate; Calcium; Cob(I)alamin; N,N'-diacetylchitobiose; CMP C9H12N3O8P; CO2; Co2+; L-Carnitine; Cyanate; Cytidine; Dodecanoate (n-C12:0); Deoxyguanosine; Deoxyinosine; Dimethyl sulfide; Dimethyl sulfoxide; DTMP C10H13N2O8P; Ethanolamine; Ethanesulfonate; Ethanol; Formaldehyde; Fe2+; Formate; D-Fructuronate; Fumarate; D-Glucose 6-phosphate; Galactitol; D-Galacturonate; Gamma-butyrobetaine; D-Glucuronate; Glycine; Glycerol; Reduced glutathione; GTP C10H12N5O14P3; Hydrogen peroxide; Hydrogen sulfide; Hexadecanoate (n-C16:0); Mercury charged 2 Hg; Hypoxanthine; Indole; Inosine; Potassium; Lactose C12H22O11; Maltose C12H22O11; Maltohexaose; Maltotriose C18H32O16; D-Mannose; D-Mannose 6-phosphate; Melibiose C12H22O11; Methanol; Magnesium; Manganese; Molybdate; Methanesulfonate; Sodium; Nicotinate; Ammonium; NMN C11H14N2O8P; Nitric oxide; Nitrite; Ornithine; Orotate C5H3N2O4; Protoheme C34H30FeN4O4; Propanal; Phosphonate; Putrescine; Pyridoxamine; Pyridoxal; Pyruvate; Selenate; Shikimate; Spermidine; Sulfoacetate; Taurine C2H7NO3S; Trimethylamine; Trimethylamine N-oxide; Thiosulfate; Uracil; Urea CH4N2O; Xanthine; Xanthosine; Zinc.